Glyoxylate and dicarboxylate metabolism in Lactobacillus plantarum (strain JDM1)
Subsystem of Path2Models BMID000000141915, a genome-scale metabolic model of Lactobacillus plantarum (strain JDM1). It holds 17 reactions and 25 genes.
The model assigns no subsystems; reactions are grouped by the KEGG pathway of their KEGG reaction, so a group may be only a fragment of its pathway. Arrows are two-way because the pipeline did not curate directions.

1. L-Glutamate:ammonia ligase (ADP-forming), EC 6.3.1.2
   H(+) + L-glutamine zwitterion + ADP + phosphate ⇌ NH4(+) + ATP + L-glutamate  (intracellular)
   Genes: JDM1_1325 or MetaCyc_GHFY_1364_MONOMER
   KEGG R00253

2. glycine synthase, EC 1.4.4.2, 1.8.1.4, 2.1.2.10
   glycine + (6S)-5,6,7,8-tetrahydrofolate + NAD(+) ⇌ NADH(2-) + CO(2) + NH4(+) + (6R)-5,10-methylenetetrahydrofolate  (intracellular)
   Genes: JDM1_0270 or JDM1_1968 or MetaCyc_GHFY_1843_MONOMER
   KEGG R01221

3. Formate:NAD+ oxidoreductase, EC 1.2.1.2
   formate + NAD(+) ⇌ NADH(2-) + CO(2)  (intracellular)
   KEGG R00519

4. (S)-malate:NAD+ oxidoreductase, EC 1.1.1.299, 1.1.1.37, 1.1.1.38
   H(+) + NADH(2-) + oxaloacetate ⇌ NAD(+) + (S)-malate  (intracellular)
   Genes: MetaCyc_GHFY_927_MONOMER
   KEGG R00342

5. (S)-Malate:CoA ligase (ADP-forming), EC 6.2.1.9
   CoA + ATP + (S)-malate ⇌ (S)-malyl-CoA + ADP + phosphate  (intracellular)
   KEGG R01256

6. (3S)-3-carboxy-3-hydroxypropanoyl-CoA glyoxylate-lyase (acetyl-CoA-forming), EC 4.1.3.24
   acetyl-CoA(4-) + glyoxylate ⇌ (S)-malyl-CoA  (intracellular)
   Genes: MetaCyc_GHFY_933_MONOMER
   KEGG R00473

7. 5,10-Methylenetetrahydrofolate:glycine hydroxymethyltransferase, EC 2.1.2.1
   (6R)-5,10-methylenetetrahydrofolate + H2O + glycine ⇌ L-serine + (6S)-5,6,7,8-tetrahydrofolate  (intracellular)
   Genes: JDM1_1985 or MetaCyc_GHFY_2053_MONOMER
   KEGG R00945

8. L-Serine:glyoxylate aminotransferase, EC 2.6.1.45
   L-serine + glyoxylate ⇌ glycine + 3-hydroxypyruvate  (intracellular)
   Genes: JDM1_1985
   KEGG R00588

9. D-Glycerate:NADP+ 2-oxidoreductase, EC 1.1.1.79, 1.1.1.81, 1.1.1.92
   H(+) + 3-hydroxypyruvate + NADPH ⇌ D-glycerate + NADP(+)  (intracellular)
   KEGG R01392

10. ATP:(R)-glycerate 3-phosphotransferase, EC 2.7.1.31
   H(+) + 3-phospho-D-glycerate + ADP ⇌ D-glycerate + ATP  (intracellular)
   Genes: JDM1_2619 or MetaCyc_GHFY_2693_MONOMER
   KEGG R01514

11. 10-Formyltetrahydrofolate amidohydrolase, EC 3.5.1.10
   H2O + 10-formyltetrahydrofolate(2-) ⇌ H(+) + formate + (6S)-5,6,7,8-tetrahydrofolate  (intracellular)
   KEGG R00944

12. 4-hydroxy-2-oxoglutarate glyoxylate-lyase (pyruvate-forming), EC 4.1.1.3, 4.1.2.14, 4.1.3.16
   pyruvate + glyoxylate ⇌ 4-hydroxy-2-oxoglutarate(2-)  (intracellular)
   Genes: JDM1_0578
   KEGG R00470

13. (R,R)-tartrate hydro-lyase (oxaloacetate-forming), EC 4.2.1.32, 4.2.1.81
   H2O + oxaloacetate ⇌ L-tartrate  (intracellular)
   Genes: JDM1_0900 or JDM1_0901 or MetaCyc_GHFY_919_MONOMER or MetaCyc_GHFY_920_MONOMER
   KEGG R00339

14. 2-Phosphoglycolate phosphohydrolase, EC 3.1.3.18
   H2O + 2-phosphonatoglycolate(3-) ⇌ glycolate + phosphate  (intracellular)
   Genes: JDM1_1627 or MetaCyc_GHFY_738_MONOMER or MetaCyc_GHFY_1667_MONOMER or MetaCyc_GHFY_2908_MONOMER
   KEGG R01334

15. hydrogen-peroxide:hydrogen-peroxide oxidoreductase, EC 1.11.1.21, 1.11.1.6
   2 H2O + dioxygen ⇌ 2 hydrogen peroxide  (intracellular)
   Genes: JDM1_2859 or MetaCyc_GHFY_2937_MONOMER
   KEGG R00009

16. acetyl-CoA:oxaloacetate C-acetyltransferase (thioester-hydrolysing), EC 2.3.3.1, 2.3.3.3, 4.1.3.7
   H2O + acetyl-CoA(4-) + oxaloacetate ⇌ H(+) + CoA + citrate  (intracellular)
   Genes: JDM1_0913 or JDM1_0914 or JDM1_0915
   KEGG R00351

17. citrate hydro-lyase (cis-aconitate-forming), EC 4.2.1.3, 4.2.1.4
   H2O + cis-aconitate(3-) ⇌ citrate  (intracellular)
   KEGG R01325